Pentose and glucuronate interconversions - Cedecea neteri ND14a
KEGG pathway cen00040
Organism: Cedecea neteri ND14a (Prokaryotes > Bacteria > Enterobacteria > Cedecea)
Derived from the reference map by orthology, which does not show that the pathway is active here.
Class: Metabolism > Carbohydrate metabolism

[Reactions]
- UDP-glucose <=> UDP-glucuronate. UDP-glucose + H2O + 2 NAD+ <=> UDP-glucuronate + 2 NADH + 2 H+ (R00286, EC 1.1.1.22). Catalysed by UDPglucose 6-dehydrogenase: LH86_17225.
- D-Xylulose <=> D-Xylulose 5-phosphate. ATP + D-Xylulose <=> ADP + D-Xylulose 5-phosphate (R01639, EC 2.7.1.17). Catalysed by xylulokinase: LH86_04945, LH86_20315.
- Pectin => Pectate. Pectin + n H2O <=> n Methanol + Pectate (R02362, EC 3.1.1.11). Catalysed by pectinesterase: LH86_11300.
- D-Glucose 1-phosphate => UDP-glucose. UTP + D-Glucose 1-phosphate <=> Diphosphate + UDP-glucose (R00289, EC 2.7.7.9). Catalysed by UTP--glucose-1-phosphate uridylyltransferase: LH86_17230, LH86_19255.
- D-Glucuronate <=> D-Fructuronate (R01482, EC 5.3.1.12). Catalysed by glucuronate isomerase: LH86_07825.
- D-Mannonate <=> 2-Dehydro-3-deoxy-D-gluconate. D-Mannonate <=> 2-Dehydro-3-deoxy-D-gluconate + H2O (R05606, EC 4.2.1.8). Catalysed by mannonate dehydratase: LH86_08005; mannonate dehydratase: LH86_21400.
- D-Galacturonate <=> D-Tagaturonate (R01983, EC 5.3.1.12). Catalysed by glucuronate isomerase: LH86_07825.
- D-Altronate => 2-Dehydro-3-deoxy-D-gluconate. D-Altronate <=> 2-Dehydro-3-deoxy-D-gluconate + H2O (R01540, EC 4.2.1.7). Catalysed by altronate hydrolase: LH86_07830.
- D-Xylose <=> D-Xylulose (R01432, EC 5.3.1.5). Catalysed by xylose isomerase: LH86_04950.
- D-Xylulose <=> D-Lyxose (R01898, EC 5.3.1.15). Catalysed by D-lyxose ketol-isomerase: LH86_06865.
- 5-Dehydro-4-deoxy-D-glucuronate <=> (4S)-4,6-Dihydroxy-2,5-dioxohexanoate (R04383, EC 5.3.1.17). Catalysed by 4-deoxy-L-threo-5-hexosulose-uronate ketol-isomerase: LH86_15920.
- 2-Dehydro-3-deoxy-D-gluconate <=> (4S)-4,6-Dihydroxy-2,5-dioxohexanoate. 2-Dehydro-3-deoxy-D-gluconate + NAD+ <=> (4S)-4,6-Dihydroxy-2,5-dioxohexanoate + NADH + H+ (R01542, EC 1.1.1.127). Catalysed by 2-dehydro-3-deoxy-D-gluconate 5-dehydrogenase: LH86_15925.
- D-Ribulose 5-phosphate <=> D-Xylulose 5-phosphate (R01529, EC 5.1.3.1). Catalysed by ribulose-phosphate 3-epimerase: LH86_03680.
- D-Ribulose <=> D-Ribulose 5-phosphate. ATP + D-Ribulose <=> ADP + D-Ribulose 5-phosphate (R01526, EC 2.7.1.47). Catalysed by D-ribulokinase: LH86_21845.
- D-Arabitol <=> D-Xylulose. D-Arabitol + NAD+ <=> D-Xylulose + NADH + H+ (R05604, EC 1.1.1.11). Catalysed by D-arabinitol 4-dehydrogenase: LH86_20320.

[Compounds on the reference map, across all species]
Pyruvate; 2-Oxoglutarate; UDP-glucose; D-Glucose 1-phosphate; Glycerone phosphate; Glycerol; UDP-glucuronate; D-Xylose; D-Glucuronate; D-Ribulose 5-phosphate; 2-Dehydro-3-deoxy-D-gluconate; D-Arabinose; D-Xylulose 5-phosphate; L-Arabinose; Glycolaldehyde; D-Ribulose; D-Xylulose; L-Xylulose; D-Galacturonate; Xylitol; 2,5-Dioxopentanoate; Pectate; Ribitol; D-Lyxose; D-Xylonate; L-Ribulose; D-Mannonate; L-Arabitol; D-Tagaturonate; 3-Dehydro-L-gulonate; Pectin; CDP-ribitol; L-Gulonate; D-Altronate; D-Fructuronate; D-Ribitol 5-phosphate; L-Ribulose 5-phosphate; L-Lyxose; D-Arabitol; D-Xylonolactone; Digalacturonate; L-Glyceraldehyde; D-Xylono-1,4-lactone; beta-D-Glucuronoside; L-Xylulose 5-phosphate; 2-Dehydro-3-deoxy-D-xylonate; 5-Dehydro-4-deoxy-D-glucuronate; (4S)-4,6-Dihydroxy-2,5-dioxohexanoate; (4R,5S)-4,5,6-Trihydroxy-2,3-dioxohexanoate; D-Glucuronate 1-phosphate; L-Xylonate; L-Lyxonate; 4-(4-Deoxy-alpha-D-gluc-4-enuronosyl)-D-galacturonate; L-Xylulose 1-phosphate; 3-Dehydro-L-gulonate 6-phosphate; L-Galactonate; 2-Dehydro-3-deoxy-L-galactonate; D-Ribulose 1-phosphate; 4-Deoxy-L-threo-hex-4-enopyranuronate

[Related pathways]
- Glycolysis / Gluconeogenesis; Citrate cycle (TCA cycle); Pentose phosphate pathway; Galactose metabolism; Ascorbate and aldarate metabolism; Starch and sucrose metabolism; Amino sugar and nucleotide sugar metabolism; Glycerolipid metabolism; Inositol phosphate metabolism; Riboflavin metabolism
